# Streptomycin biosynthesis - Streptococcus pneumoniae INV104 (serotype 1)
KEGG pathway sni00521
Organism: Streptococcus pneumoniae INV104 (serotype 1) (Prokaryotes > Bacteria > Bacilli > Streptococcus)
Projected from a reference pathway through KEGG orthologs, so not all of it need apply to this organism.
Class: Metabolism > Biosynthesis of other secondary metabolites

[dTDP-L-Rha biosynthesis, Glc-1P => dTDP-L-Rha (module M00793, partly present)]
(1) D-Glucose 1-phosphate => dTDP-glucose. dTTP + D-Glucose 1-phosphate <=> Diphosphate + dTDP-glucose (R02328, EC 2.7.7.24). Catalysed by glucose-1-phosphate thymidylyltransferase: rmlA (INV104_03100).
(2) dTDP-glucose => dTDP-4-oxo-6-deoxy-D-glucose. dTDP-glucose <=> dTDP-4-oxo-6-deoxy-D-glucose + H2O (R06513, EC 4.2.1.46). Catalysed by dTDP-glucose 4,6-dehydratase: rmlB (INV104_03120).
(3) dTDP-4-oxo-6-deoxy-D-glucose <=> dTDP-4-dehydro-beta-L-rhamnose (R06514, EC 5.1.3.13). Catalysed by dTDP-4-dehydrorhamnose 3,5-epimerase: rmlC (INV104_03110).
(4) dTDP-4-dehydro-beta-L-rhamnose => dTDP-L-rhamnose. Reaction R02777. No gene is listed for this step.

[Further reactions]
  D-Glucose 1-phosphate <=> D-Glucose 6-phosphate (R08639, EC 5.4.2.2). Catalysed by phosphoglucomutase: pgmA (INV104_12720).
  1D-myo-Inositol 3-phosphate => myo-Inositol. 1D-myo-Inositol 3-phosphate + H2O <=> myo-Inositol + Orthophosphate (R01187, EC 3.1.3.25). Catalysed by myo-inositol-1(or 4)-monophosphatase: INV104_11960.
  D-Glucose => D-Glucose 6-phosphate. ATP + D-Glucose <=> ADP + D-Glucose 6-phosphate (R00299, EC 2.7.1.2). Catalysed by glucokinase: glkA (INV104_05590).
